Exchange/demand reaction in Escherichia coli KTE205
Subsystem of AGORA2 Escherichia coli KTE205, a genome-scale metabolic model of Escherichia coli KTE205, version 2.01. It holds 568 reactions and 114 genes.

1. Demand for ATP, Cytosolic (DM_atp_c_)
   ATP + Water => ADP + proton + hydrogenphosphate  (cytosol)

2. DNA replication (dreplication)
   => DNA replication  (cytosol)
   Genes: A15K_RS03890 and (A15K_RS24530 or WP_000290833.1 or A15K_RS03160 or A15K_RS24535) and A15K_RS22005 and unknown gene and (A15K_RS05440 or WP_000072072.1) and unknown gene and A15K_RS00130 and A15K_RS12460 and (A15K_RS08590 or WP_000918828.1) and A15K_RS08880 and A15K_RS05430 and unknown gene and (WP_001538694.1 or A15K_RS18520) and A15K_RS08755 and A15K_RS22715 and unknown gene and A15K_RS04815 and (WP_000059111.1 or A15K_RS05425) and (A15K_RS13490 or WP_001281253.1) and unknown gene and A15K_RS19980 and unknown genes

3. Protein biosynthesis (pbiosynthesis)
   => Protein biosynthesis  (cytosol)
   Genes: A15K_RS07415 and A15K_RS07420 and A15K_RS07390 and A15K_RS08025 and A15K_RS12520 and A15K_RS07410 and A15K_RS08595 and A15K_RS07840 and A15K_RS16835 and A15K_RS07360 and (A15K_RS07465 or A15K_RS23505) and A15K_RS05760 and A15K_RS08020 and A15K_RS07385 and A15K_RS07370 and A15K_RS07065 and A15K_RS07430 and A15K_RS00915 and A15K_RS07395 and A15K_RS16845 and A15K_RS07455 and A15K_RS07425 and A15K_RS07450 and A15K_RS11485 and A15K_RS03605 and A15K_RS20030 and A15K_RS07355 and A15K_RS00110 and A15K_RS08135 and A15K_RS07405 and A15K_RS02085 and A15K_RS05755 and A15K_RS15725 and A15K_RS20860 and A15K_RS01845 and A15K_RS11950 and A15K_RS14380 and A15K_RS03610 and (WP_000004421.1 or A15K_RS07525) and A15K_RS11500 and A15K_RS02080 and A15K_RS03600 and A15K_RS17225 and A15K_RS07835 and unknown gene and A15K_RS07490 and unknown gene and A15K_RS00925 and A15K_RS06145 and A15K_RS11240 and A15K_RS16115 and A15K_RS07250 and unknown gene and A15K_RS20695 and A15K_RS22445 and A15K_RS21995 and A15K_RS16840 and (A15K_RS03885 or A15K_RS23500) and A15K_RS05420 and A15K_RS07375 and A15K_RS07365 and A15K_RS16825 and A15K_RS07435 and A15K_RS02095 and A15K_RS06150 and A15K_RS07400 and (A15K_RS10210 or A15K_RS02775) and A15K_RS16830 and A15K_RS07475 and A15K_RS07380 and unknown gene and A15K_RS07480 and A15K_RS07440 and A15K_RS00205 and A15K_RS07470 and A15K_RS07255 and A15K_RS07445

4. RNA transcription (rtranscription)
   => RNA transcription  (cytosol)
   Genes: A15K_RS03590 and unknown genes and A15K_RS11715 and A15K_RS03595 and (A15K_RS08585 or WP_000437380.1) and A15K_RS07485 and A15K_RS12820 and A15K_RS08640 and A15K_RS11495 and (WP_000239730.1 or A15K_RS05415) and (WP_001031057.1 or A15K_RS08115)

Boundary reactions, cytosol, leaves the system: 4-Hydroxy-benzyl alcohol; 5-deoxyribose; 5-Methylthio-D-ribose; S-Adenosyl-4-methylthio-2-oxobutanoate; glycolaldehyde; Hydroquinone; Sodium; Biotin; 5-Deoxyadenosine; glycine betaine; KDO(2)-lipid IV(A) with laurate; [ThiS protein].

Boundary reactions, cytosol, both ways: 4,5-dihydroxy-2,3-pentanedione; Produced biomass; 5,6-Dimethylbenzimidazole; Sulfur; Thiocarboxy-[ThiS protein].

Boundary reactions, extracellular space, both ways: 1,5-Diaminopentane; 1-hydroxy S-ibuprofen; 1-hydroxy S-ibuprofen-glucuronide; 1-OH-midazolam-glucuronide; 1-OH-midazolam; 2-Dehydro-3-deoxy-D-gluconate; 2-Demethylmenaquinone 8; 2-hydroxy-atorvastatin-acid / ortho-hydroxy-atorvastatin acid; 2-hydroxy-atorvastatin-acyl-glucuronide; 2-hydroxy-atorvastatin-lactone / ortho-hydroxy-atorvastatin lactone; 2-hydroxy-atorvastatin-lactone-glucuronide; 2-hydroxy-S-ibuprofen; 2-hydroxy S-ibuprofen-glucuronide; 2-Oxobutanoate; 2-Hydroxycarbamazepine; 2-Hydroxy Carbamazepine Glucuronide; 2-Hydroxymetronidazole; 2-Hydroxymetronidazole Glucuronide; L-dopa; 3-hydroxy S-ibuprofen; 3-hydroxy S-ibuprofen-glucuronide; 3-methoxy-acetaminophen; 3-Hydroxycarbamazepine; 3-Hydroxy Carbamazepine Glucuronide; 3-Hydroxydesloratadine; 3-Hydroxydesloratadine Glucuronide; 3-Hydroxy N-Desethylamiodarone (3-Hydroxy_MDEA) (M8); 3-Hydroxy N-Desethylamiodarone Glucuronide (3-Hydroxy_MDEA_Glc) (M15); 3-Hydroxymorphinan; 3-Hydroxymorphinan O-Glucuronide; 4-Aminobutanoate; 4-Aminobenzoate; 4-Dehydroxytempol; 4-Dehydroxytempol 1-O-Glucuronide; 4-OH-midazolam-glucuronide; 4-Hydroxydiclofenac; 4-Hydroxydiclofenac Glucuronide; 4-Hydroxybenzyl Ketoprofen; 4-Hydroxybenzyl Ketoprofen Glucuronide; 4-Hydroxy Levamisole (M1); 4-Hydroxy Levamisole Glucuronide; 4-Hydroxymethamphetamine; 4-Hydroxymethamphetamine Glucuronide; 4-Hydroxypropanolol; 4-Hydroxypropranolol Glucuronide; 4-Hydroxytriazolam; 4-Hydroxy Triazolam Glucuronide; 4-Hydroxyvoriconazole; 4-Hydroxyvoriconazole Glucuronide; 4-OH-midazolam; 5-Aminosalicylic Acid (Mesalamine); 5-Fluorouracil; 5-Methyltetrahydrofolate; 5-Hydroxy-Sulfapyridine; 5-Hydroxy-Sulfapyridine-O-Glucuronide; 5-hydroxy-fluvastatin; 5-hydroxy-fluvastatin-glucuronide; 6-beta-OH-gliclazide; 6-beta-OH-gliclazide-glucuronide; 6-hydroxy-fluvastatin; 6-hydroxy-fluvastatin-glucuronide; 7-beta-OH-gliclazide; 7-beta-OH-gliclazide-glucuronide; 7-Dehydrochenodeoxycholate; 3alpha,12alpha-Dihydroxy-7-oxo-5beta-cholanate; 7-hydroxy-Efavirenz; 7-hydroxy-Efavirenz Glucuronide; 8,14-Dihydroxyefavirenz; 8,14-Dihydroxyefavirenz Glucuronide; 8-hydroxy-Efavirenz; 8-hydroxy-Efavirenz Glucuronide; chenodeoxycholate; L-cysteate(1-); N-Hydroxylated Phenacetin; N-Hydroxylated Phenacetin Glucuronide; R-6-Hydroxywarfarin; R-6-Hydroxywarfarin Glucuronate; R-7-Hydroxywarfarin; R-7-Hydroxy Warfarin Glucuronate; R-8-Hydroxywarfarin; R-8-Hydroxywarfarin Glucuronate; S-4-Hydroxywarfarin; S-4-Hydroxywarfarin Glucuronate; S-6-Hydroxywarfarin; S-6-Hydroxywarfarin Glucuronate; Acetate; N-Acetyl-5-Aminosalicylic Acid; Acetyl 4-Aminobenzoylglycine; Acetyl 4-Aminobenzoylglycine Glucuronide; Acetoacetate; Acetaldehyde; N-acetyl-D-glucosamine; N-Acetylisoniazid; acetaminophen/ paracetamol; Acetaminophen Glucuronide; Acetaminophen glucuronide; Adenosine; Adenosylcobalamin; D-alanine; L-alanine; L-alanyl-L-aspartate; L-alanyl-L-glutamine; L-alanyl-L-glutamate; L-alanylglycine; L-alanyl-L-histidine; L-alanyl-L-leucine; L-alanyl-L-threonine; Allantoin; 4-Hydroxyalprazolam; 4-Hydroxyalprazolam Glucuronide; Alpha-Hydroxyalprazolam; Alpha-Hydroxyalprazolam Glucuronide; Desmethylalfentanil (AM14); Desmethylalfentanil Glucuronide (AM14 Glucuronide); AM1c (cyclosporine); AM1c-glucuronide (cyclosporine); N-(4-Hydroxyphenyl)Propanamide (AM5); N-(4-Hydroxyphenyl)Propanamide Glucuronide (AM5 Glucuronide); Desmethylnoralfentanil (AM6); Desmethylnoralfentanil Glucuronide (AM6 Glucuronide); Amiodarone; Carboxylamiodarone (M12); Carboxylamiodarone Glucuronide (M19); Amiodarone Glucuronide (M16); 4-Aminobenzoylglycine; 4-Aminobenzoylglycine Glucuronide; Oxidation Product Of M3 M6; Amantadine M6 Glucuronide; L-arabinose; Arbutin; L-arginine; L-asparagine; L-aspartate; atorvastatin-acid; atorvastatin-acyl-glucuronide / G2; atorvastatin-ether-glucuronide -G1; atorvastatin-lactone; atorvastatin-lactone-ether-glucuronide / G3; (Bis-(P-Hydroxyphenyl)-Pyridyl-2-Methane; Bis-(P-Hydroxy-Phenyl)-Pyridyl-2-Methane Glucuronide; BILR 355; BILR M10; BILR M12; BILR M14; BILR M15; BILR M16; BILR M7; Bosentan; Bosentan Glucuronide; Biotin.

Boundary reactions, extracellular space, both ways: Butyrate; butanesulfonate; benzoate; Benzoic Acid Glucuronide; Benzamide; calcium(2+); S-carboxy ibuprofen; S-carboxy ibuprofen glucuronide; Cob(I)alamin; Cob(II)alamin; Carbamazepine; Carbamazepine Glucuronide; Cadmium; CD6168; CD6168 Glucuronide; cellobiose; L-cysteinylglycine; Chloramphenicol; Chloramphenicol 3-Glucuronide; Choline; Cholate; Citrate; Chloride; Celecoxib; Carboxycelecoxib; Carboxycelecoxib Glucuronide; Celecoxib Glucuronide; Clopidogrel Carboxylic Acid; Clopidogrel Acyl-Beta-D-Glucuronide; Carbon dioxide; Co2+; L-Carnitine; cerivastatin-M1; cerivastatin-M23; cytosine; crotonobetaine; Cu2+; cerivastatin-M1-glucuronide; cerivastatin-M23-glucuronide; Cytidine; Deaminated Amiodarone (M5); Deaminated Amiodarone Glucuronide (M14); 2-deoxyadenosine; Diclofenac; Diclofenac Acyl Glucuronide; Deoxycytidine; Di-N-Desethylamiodarone (DDEA); Di-N-Desethylamiodarone Glucuronide Conjugate (DDEA_Glc); Desmethylastemizole; Desmethylastemozole Glucuronide; Gemcitabine; 2,2-Difluorodeoxyuridine; glycochenodeoxycholate; Deoxyguanosine; 5,6-Dihydro-5-fluorouracil; Digoxin; Digoxin 16-Glucuronide; Deoxyinosine; Deleobuvir; Deleobuvir Glucuronide; Dimethylamine; Dimethyl sulfide; Dimethyl sulfoxide; 5-O-Desmethyl Donepezil; 6-O-Desmethyldonepezil; Donepezil Metabolite M11; Donepezil Metabolite M12; Donepezil Metabolite M13; Donepezil Metabolite M14; Donepezil Metabolite M9; Etravarine Dihydroxylated (M4, M5, M6); Etravarine Dihydroxylated Glucuronide; Dihydroxyvoriconazole; Dihydroxyvoriconazole Glucuronide; Dopamine; 2-deoxy-D-ribose; Deoxyuridine; Dextrorphan; Dextrorphan O-Glucuronide; Efavirenz; Efavirenz Glucuronide; Eltrombopag; Eltrombopag Glucuronide (M2); Eltrombopag M3 (Glucuronide Conjugate); Eltrombopag M4 (Glucuronide Conjugate); Estradiol c; 17beta-estradiol 3-glucosiduronic acid; Estriol c; 16-Glucuronide-estriol; Estrone cytosol; estrone 3-glucosiduronic acid; Ethanolamine; ethanesulfonate; Ethanol; Ezetimibe; Ezetimibe Glucuronide; formaldehyde; 5-Fluorocytosine; Fe2+; Fe3+; Ferrichrome; Folate; Formate; D-Fructose; D-Fructuronate; L-Fucose 1-phosphate; Fumarate; fluvastatin; fluvstatin-glucuronide; des-isopropyl-dihydro-fluvastatin-tetranor; des-isopropyl-dihydro-fluvastatin-tetranor-glucuronide; D-Glucose 6-phosphate; D-Galactose; D-Galactarate; D-Galactonate; galactitol; D-Galacturonate; D-Glucosamine; gamma-butyrobetaine; glycocholate; glucuronide-conjugate of 3-methoxy-acetaminophen; D-glucose; D-gluconate; D-glucarate(2-); D-glucuronate; L-glutamine; Galantamine; Galantamine Glucuronide; L-glutamate; Glycine; Glycyl-L-asparagine; Glycyl-L-aspartate; glycine betaine; Glycerol; Glycerol 3-phosphate; glycolate; Gly-Cys; Glycyl-L-glutamine; Glycyl-L-glutamate; Glycylleucine; Glycyl-L-methionine; Glycylphenylalanine; Glycylproline; Glycyl-L-tyrosine; Gemfibrozil; Gemfibrozil 1-O-Beta-Glucuronide; Gemfibrozil M1 (4-Ring Hydroxylated Metabolite); Gemfibrozil M2 (Benzyl Alcohol Metabolite); Gemfibrozil M3 (Benzoic Acid Metabolite); M3 Glucuronide.

Boundary reactions, extracellular space, both ways: M2 Glucuronide; M1 Glucuronide; Guanosine; glucuronide-thiomethyl-acetaminophen conjugate; proton; Hydrogen; Water; Hexadecanoate (n-C16:0); hexanesulfonate; Hg2+; L-histidine; Hesperetin; Hesperetin 3,7-Diglucuronide; Hesperetin 3-O-Glucuronide (Aglycone Of Hesperidin); Hesperetin 3-O-Sulfate; Hesperetin 3-O-Glucuronide 7-Sulfate; Hesperetin 7-O-Glucuronide (Aglycone Of Hesperidin); Hesperetin 7-O-Sulfate; Hesperetin 7-O-Glucuronide 3-Sulfate; Hypoxanthine; ibuprofen-S; ibuprofen acyl glucuronide; L-Idonate; L-isoleucine; Indomethacin; Indomethacin Glucuronide; indole-3-acetate; Indole; Inosine; Indinavir; Indanyl Glucuronide M1; Isethionic acid; Isoniazid; Isosorbide 5-Mononitrate; Isosorbide 5-Mononitrate 2-Beta-D-Glucuronide; potassium; Ketoprofen (2-(3-Benzoylphenyl)Propionic Acid); Ketoprofen Glucuronide; D-lactate; L-lactate; Lactulose; Lactose; L-leucine; Losartan-E3174/ losartan-M6; Losartan; Losartan-N1-glucuronide; Losartan-M4 (glucuronide derivative); Losartan-N2-glucuronide / Losartan-M7; L-lysine; L-malate; Maltose; Maltohexaose; maltotriose; D-Mannose; D-Mannose 6-phosphate; mannotriose (beta-1,4); Midazolam; Midazolam Glucuronide; Midazolam-Glucuronide; methanol; D-Methionine; L-methionine; L-methionyl-L-alanine; L-methionine-R-sulfoxide; L-Methionine Sulfoxide; magnesium; Misonidazole; Misonidazole Glucuronide; Mn2+; D-Mannitol; 3-(n-Morpholino)Propanesulfonic Acid; Menaquinone 7; Menaquinone 8; Morphine; Morphine 3-Glucuronide; Morphine 6-Glucuronide; methanesulfonate; Metronidazole; Metronidazole Beta-D-Glucuronide; Sodium; Nicotinate; Nicotinamide; Ammonium; NMN; Nitrite; Nitrate; Nisoldipine (M5); Nisoldipine (M5) Glucuronide; Norverapamil; Norverapamil Glucuronide; O2; octadecanoate (n-C18:0); O-Desmethylepigalantamine; O-Desmethylepigalantamine Glucuronide; O-Desmethylgalantamine; O-Desmethylgalantamine Glucuronide; Etravarine Monohydroxylated (M1, M2, M3); Etravarine Monohydroxylated Glucuronide (M7); P-Hydroxyphenobarbital; Phenobarbital O-Glucuronide; Ornithine; oxalate(2-); phenylacetate; Lead; p-Cresol; L-phenylalanine; Protoheme; p-hydroxyphenylpropionic acid; 3-(3-Hydroxyphenyl)Propionate Glucuronide; Phenacetin Glucuronide; hydrogenphosphate; Pimelate; (R)-Pantothenate; Propionate; Diphosphate; Phenylpropanoate; L-proline; Probenecid; Probenecid Acyl Beta-D-Glucuronide; Prontosil; Prontosil Glucuronide; Propranolol; Propranolol Glucuronide; Paroxetine Mi; Paroxetine Mii; Paroxetine Mii Glucuronide; Paroxetine Mi Glucuronide; Putrescine; pitavastatin; pitavastatin-glucuronide; pravastatin; pravastatin glucuronide; Pyridoxamine; Pyridoxal; Pyridoxine; R406; Lactam N-Glucuronide Of R406; R529; Glucuronide R529; R788 (Fostamatinib); Regorafenib; regorafenib-N-ß-glucuronide; Repaglinide; Repaglinide Acyl-Beta-D-Glucuronide; D-ribose; Riboflavin; L-Rhamnose; SKF 104557 (N-Despropyl Ropinirole); SKF 104557 Carbamyl Glucuronide; SKF 96990.

Boundary reactions, extracellular space, both ways: SKF 96990 Glucuronide; Hydroxy Ropinirole; SKF 89124 Glucuronide; rosuvastatin; rosuvastatin-glucuronide; Salicin; Sb-611855 (Intermediate Of M3); Sb_Y (Intermediate Of M4); D-glucitol; SCH 488128; SCH 57871; SCH 57871 Glucuronide; selenate; selenite; D-serine; L-serine; Nw 1689 (N-Dealkylated Safinamide); Nw 1689 Acyl Glucuronide; Sulfathiazole; Sulfathiazole Glucuronide; Siroheme; simvastatin-acyl-glucuronide; 2-Sulfamoylacetylphenol; 2-Sulfamoylacetylphenol Glucuronide; simvastatin dihydroxy acid form; SN-38; SN38 glucuronide; sulfate; Spermidine; Sulfinpyrazone; Sulfinpyrazone Glucuronide; Sulfinpyrazone Sulfone; Sulfinpyrazone Sulfone Glucuronide; Sitagliptin; Sitagliptin M3 (Ether Glucuronide Conjugate Of A Hydroxylated Derivative); Sitagliptin M4 (N-Carbomyl Glucuronide Conjugate); Succinate; Sucrose; sulfoacetate; D-Tagaturonate; N-(2-Methyl-3-Chlorophenyl)-Anthranilic Acid; Taurine; taurocholate; taurochenodeoxycholate; Troglitazone; Troglitazone Glucuronide; 5,6,7,8-Tetrahydrofolate; Thiamin; L-threonine; thiomethyl-sulphoxide-conjugate-acetaminophen; Thymidine; Tolfenamic Acid; Tolfenamic Acid 1A; Tolfenamic Acid 1B; Tolfenamic Acid 1X; Tolfenamic Acid 2; Tolfenamic Acid 2A; Tolfenamic Acid 3; Tolfenamic Acid 4; N-(2-Hydroxymethyl-3-Chlorophenyl)-Anthranilic Acid; N-(2-Hydroxymethyl-3-Chloro-4-Hydroxyphenyl)-Anthranilic Acid; N-(2-Formyl-3-Chlorophenyl) Anthranilic Acid; N-(2-Methyl-3- Chloro-4-Hydroxyphenyl)-Anthranilic Acid; Tolfenamic Acid M4A; N-(2-Methyl-3-Chloro-5-Hydroxyphenyl)-Anthranilic Acid; Tolfenamic Acid M5A; Tolfenamic Acid M5B; N-(2-Carboxy-3-Chlorophenyl)-Anthranilic Acid; N-(2-Methyl-3-Chloro-4-Metoxyphenyl)-Anthranilic Acid; Telmisartan; Telmisartan Glucuronide; trimethylamine; thiomethyl-conjugate-acetaminophen; Trimethylamine N-oxide; Tolcapone; Tolcapone N-Acetyl Amino Metabolite; Tolcapone N-Acetyl Amino Glucuronide; Tolcapone Amine Derivative; Tolcapone Amine Glucuronide; Tolcapone 3-Beta-D-Glucuronide; Tempol 1-O-Glucuronide And 4-O-Glucoside; Tempol 4-O-Glucoside; Tempol 4-O-Glucuronide; Tempol Hydroxylamine; Trehalose; L-tryptophan; thiomethyl-sulphoxide-acetaminophen-glucuronide; thiosulfate(2-); tetradecanoate (n-C14:0); L-tyrosine; uracil; Uridine; L-valine; Xanthine; xanthosine; aldehydo-D-xylose; Zinc.